AGORA2 Escherichia coli O104 H4 str ON2010: Benzoate degradation
Organism: Escherichia coli O104 H4 str ON2010
3 reactions and 2 genes.

1. 3-oxoadipyl-CoA thiolase, EC 2.3.1.174
   CoA + 3-Oxoadipyl-CoA => Acetyl-CoA + Succinyl-CoA  (cytosol)

2. 1,2-dihydrodihydroxybenzoate dehydrogenase, EC 1.3.1.25
   cis-1,2-dihydroxycyclohexa-3,5-diene-1-carboxylate + NAD+ => Catechol + CO2 + H+ + NADH  (cytosol)
   Genes: WP_000347664.1

3. benzoylformate carboxy-lyase
   Benzoylformate + H+ <=> Benzaldehyde + CO2  (cytosol)
   Genes: O77_RS0110040